One subsystem of 28116.7 (emmamglass/PATHGENN), a genome-scale metabolic model of Bacteroides ovatus: 8 reactions and 19 genes.
The model file names no subsystems; reactions are grouped by the subsystem or pathway that their identifiers have in BiGG, VMH, KEGG or MetaCyc, so a group may be only a fragment of its pathway.
Identifiers like boa:Bovatus_01439 are KEGG genes, often of other species, which seem to stand in for this genome's matching genes.

1. 1-Deoxy-D-Xylulose-5-Phosphate Synthase, EC 2.2.1.7
   Glyceraldehyde3-phosphate + Pyruvate + H+ → 1-deoxy-D-xylulose5-phosphate + CO2  (cytosol)
   Genes: boa:Bovatus_01439 or boa:Bovatus_04348

2. Hydroxymethylpyrimidine Kinase (Phosphorylating), EC 2.7.1.49
   Toxopyrimidine + ATP ⇌ ADP + H+ + 4-Amino-5-phosphomethyl-2-methylpyrimidine  (cytosol)
   Genes: peo:AS203_08770 or pru:PRU_2766 or pdn:HMPREF9137_0302 or boa:Bovatus_00830 or poc:NCTC13071_01764 or pmz:HMPREF0659_A6270 or pdt:Prede_1751

3. Hydroxymethylpyrimidine Phosphokinase, EC 2.7.4.7
   4-Amino-5-phosphomethyl-2-methylpyrimidine + ATP ⇌ 4-Amino-2-methyl-5-diphosphomethylpyrimidine + ADP  (cytosol)
   Genes: peo:AS203_08770 or pru:PRU_2766 or pdn:HMPREF9137_0302 or boa:Bovatus_00830 or poc:NCTC13071_01764 or pmz:HMPREF0659_A6270 or pdt:Prede_1751

4. Tmp-Ppase, EC 2.5.1.3
   4-Methyl-5--2-phosphoethyl-thiazole + H+ + 4-Amino-2-methyl-5-diphosphomethylpyrimidine ⇌ PPi + Thiamine phosphate  (cytosol)
   Genes: boa:Bovatus_00990 or boa:Bovatus_00985

5. ATP:thiamin-phosphate phosphotransferase, EC 2.7.4.16
   Thiamine phosphate + ATP → TPP + ADP  (cytosol)
   Genes: boa:Bovatus_02452

6. Thiamin Diphosphate Phosphohydrolase, EC 3.6.1.15
   H2O + TPP ⇌ Phosphate + H+ + Thiamine phosphate  (cytosol)
   Genes: boa:Bovatus_02316 or psuu:Psuf_007680 or boa:Bovatus_01469

7. Rxnqt-4191.D, EC 3.1.3.-, 3.1.3.100, 3.1.3.2
   H2O + Thiamine phosphate → Thiamin + Phosphate + H+  (cytosol)
   Genes: boa:Bovatus_03217 or boa:Bovatus_03811 or boa:Bovatus_02316 or llm:llmg_1854 or psuu:Psuf_007680 or boa:Bovatus_01469

8. Thiamine Pyrophosphokinase, EC 2.7.6.2
   ATP + Thiamin ⇌ AMP + TPP + H+  (cytosol)
   Genes: boa:Bovatus_02376

Genes: boa:Bovatus_02452, boa:Bovatus_01439, boa:Bovatus_04348, peo:AS203_08770, pru:PRU_2766, pdn:HMPREF9137_0302, boa:Bovatus_00830, poc:NCTC13071_01764, pmz:HMPREF0659_A6270, pdt:Prede_1751, boa:Bovatus_03217, boa:Bovatus_03811, boa:Bovatus_02316, llm:llmg_1854, psuu:Psuf_007680, boa:Bovatus_01469, boa:Bovatus_00990, boa:Bovatus_00985, boa:Bovatus_02376

Subsystem: Thiamine metabolism